AGORA2 Bradyrhizobium japonicum USDA 124: Drug metabolism
Organism: Bradyrhizobium japonicum USDA 124
4 reactions and 2 genes.

1. Cytochrome Cbb3 oxidase (Ubiquinol), periplasmatic
   4 H+ [cytosol] + 0.5 O2 [cytosol] + Ubiquinol-8 [cytosol] -> H2O [cytosol] + 4 H+ [periplasm] + Ubiquinone-8 [cytosol]

2. Cytosine Deaminase (5-Fluorocytosine)
   5-Fluorocytosine + H2O + H+ -> 5-Fluorouracil + Ammonium  (cytosol)
   Genes: 1038862.3.2293.peg or 1038862.3.5774.peg

3. H+/K+ Gastric/Non-Gastric P-ATPase And ABC ATPase, periplasmatic, EC 3.6.3.10, 3.6.3.12
   ATP [cytosol] + H2O [cytosol] + potassium [periplasm] -> ADP [cytosol] + H+ [periplasm] + potassium [cytosol] + phosphate [cytosol]

4. NAD(P) transhydrogenase, periplasmatic, EC 1.6.1.1
   2 H+ [periplasm] + NADH [cytosol] + NADP+ [cytosol] -> 2 H+ [cytosol] + NAD+ [cytosol] + NADPH [cytosol]